AGORA2 Campylobacter jejuni subsp jejuni 87330: Tetrahydrobiopterin metabolism
Organism: Campylobacter jejuni subsp jejuni 87330
3 reactions and 2 genes.

- 6,7-dihydrobiopterin + H+ + NADH => NAD+ + 5,6,7,8-tetrahydrobiopterin in the cytosol. 6, 7-Dihydropteridine Reductase (EC 1.5.1.34), encoded by CJE33_RS03245. MetaNetX MNXR97436.
- GTP + H2O => 7,8-dihydroneopterin 3-triphosphate(4-) + Formate + H+ in the cytosol. GTP Cyclohydrolase I (EC 3.5.4.16), encoded by 889228.3.347_1.peg. Rhea 17476; KEGG R00424; MetaNetX MNXR100453.
- 6,7-dihydrobiopterin + H+ + NADPH => NADP+ + 5,6,7,8-tetrahydrobiopterin in the cytosol. NADPH:6, 7-Dihydropteridine Oxidoreductase Ec:1.5.1.34, encoded by CJE33_RS03245. MetaNetX MNXR105334.

Genes: CJE33_RS03245, 889228.3.347_1.peg